# Metabolic pathways - Streptomyces sp. RLB1-33 (part 8 of 9)
KEGG pathway strl01100
Organism: Streptomyces sp. RLB1-33 (Prokaryotes > Bacteria > Actinomycetota > Streptomyces)
Projected from a reference pathway through KEGG orthologs, so not all of it need apply to this organism.

[Further reactions]
- 3-Oxoadipate <=> 2-Maleylacetate. 3-Oxoadipate + NADP+ <=> 2-Maleylacetate + NADPH + H+ (R02989, EC 1.3.1.32). Catalysed by maleylacetate reductase: HEP84_44165, HEP84_53820.
- 3-Hydroxyanthranilate <=> Cinnavalininate. 2 3-Hydroxyanthranilate + 4 Oxygen <=> Cinnavalininate + 2 Superoxide + 2 Hydrogen peroxide + 2 H+ (R02670, EC 1.11.1.21, 1.11.1.6). Catalysed by catalase: HEP84_32680, HEP84_33445, HEP84_39690; catalase-peroxidase: katG.
- Nicotinate D-ribonucleotide <=> Nicotinate. Nicotinate D-ribonucleotide + Diphosphate + ADP + Orthophosphate <=> Nicotinate + 5-Phospho-alpha-D-ribose 1-diphosphate + ATP + H2O + H+ (R01724, EC 6.3.4.21). Catalysed by nicotinate phosphoribosyltransferase: HEP84_04915, HEP84_21315.
- Nicotinate <=> Nicotinamide. Nicotinamide + H2O <=> Nicotinate + Ammonia (R01268, EC 3.5.1.19). Catalysed by nicotinamidase/pyrazinamidase: HEP84_05650, HEP84_21320.
- Nicotinate D-ribonucleotide <=> Deamino-NAD+. Deamino-NAD+ + H2O <=> AMP + Nicotinate D-ribonucleotide (R03004, EC 3.6.1.22). Catalysed by NAD+ diphosphatase: nudC (HEP84_33320).
- Nicotinate D-ribonucleotide <=> Nicotinate D-ribonucleoside. Nicotinate D-ribonucleotide + H2O <=> Nicotinate D-ribonucleoside + Orthophosphate (R03346, EC 3.1.3.5). Catalysed by 5'-nucleotidase: HEP84_24875; 5'-nucleotidase: HEP84_20985.
- Nicotinate D-ribonucleoside <=> Nicotinate. Nicotinate D-ribonucleoside + Orthophosphate <=> Nicotinate + alpha-D-Ribose 1-phosphate + H+ (R02295, EC 2.4.2.1). Catalysed by purine-nucleoside phosphorylase: HEP84_31895.
- NAD+ <=> NADP+. ATP + NAD+ <=> ADP + NADP+ (R00104, EC 2.7.1.23). Catalysed by NAD+ kinase: HEP84_09770, HEP84_14425.
- NAD+ <=> NADP+. NADPH + NAD+ <=> NADP+ + NADH (R00112, EC 1.6.1.1). Catalysed by NAD(P) transhydrogenase: sthA (HEP84_03210).
- NAD+ <=> Nicotinamide. NAD+ + Histone N6-acetyl-L-lysine + H2O <=> Nicotinamide + Histone-L-lysine + O-Acetyl-ADP-ribose + H+ (R10633, EC 2.3.1.286). Catalysed by NAD-dependent protein deacetylase/lipoamidase: HEP84_40805.
- NAD+ <=> Nicotinamide. NAD+ + Protein N6-acetyl-L-lysine + H2O <=> Nicotinamide + Protein lysine + O-Acetyl-ADP-ribose + H+ (R10634, EC 2.3.1.286). Catalysed by NAD-dependent protein deacetylase/lipoamidase: HEP84_40805.
- dGDP <=> dGTP. dGTP + Pyruvate <=> dGDP + Phosphoenolpyruvate (R01858, EC 2.7.1.40). Catalysed by pyruvate kinase: pyk.
- dGDP <=> dGMP. ATP + dGMP <=> ADP + dGDP (R02090, EC 2.7.4.8). Catalysed by guanylate kinase: gmk.
- dCDP <=> dCMP. ATP + dCMP <=> ADP + dCDP (R01665, EC 2.7.4.25). Catalysed by CMP/dCMP kinase: cmk.
- Links Enzyme N6-(lipoyl)lysine + 4-Methyl-2-oxopentanoate and [Dihydrolipoyllysine-residue (2-methylpropanoyl)transferase] S-(3-methylbutanoyl)dihydrolipoyllysine. 4-Methyl-2-oxopentanoate + Enzyme N6-(lipoyl)lysine <=> [Dihydrolipoyllysine-residue (2-methylpropanoyl)transferase] S-(3-methylbutanoyl)dihydrolipoyllysine + CO2 (R01702, EC 1.2.4.4). Catalysed by 2-oxoisovalerate dehydrogenase E1 component subunit alpha: pdhA; 2-oxoisovalerate dehydrogenase E1 component subunit beta: HEP84_26945, HEP84_27025; 2-oxoisovalerate dehydrogenase E1 component: HEP84_53910.
- GDP-mannose <=> GDP-D-mannuronate. GDP-mannose + H2O + 2 NAD+ <=> GDP-D-mannuronate + 2 NADH + 2 H+ (R00880, EC 1.1.1.132). Catalysed by GDP-mannose 6-dehydrogenase: HEP84_37695.
- L-Alanine <=> Pyruvate. L-Alanine + NAD+ + H2O <=> Pyruvate + Ammonia + NADH + H+ (R00396, EC 1.4.1.1). Catalysed by alanine dehydrogenase: ald (HEP84_14380).
- L-Alanine <=> D-Alanine (R00401, EC 5.1.1.1). Catalysed by alanine racemase: alr (HEP84_30785).
- Formate <=> CO2. Formate + NAD+ <=> H+ + CO2 + NADH (R00519, EC 1.17.1.9). Catalysed by formate dehydrogenase: HEP84_01660, HEP84_27385; formate dehydrogenase subunit gamma: HEP84_13785.
- Formyl-CoA + Oxalate <=> Oxalyl-CoA + Formate. Formyl-CoA + Oxalate <=> Formate + Oxalyl-CoA (R07290, EC 2.8.3.16). Catalysed by formyl-CoA transferase: frc (HEP84_41550).
- L-Citrulline <=> L-Arginine. L-Arginine + H2O <=> L-Citrulline + Ammonia (R00552, EC 3.5.3.6). Catalysed by arginine deiminase: HEP84_07295, HEP84_48810.
- N(omega)-Hydroxyarginine <=> Nitric oxide. 2 N(omega)-Hydroxyarginine + Reduced flavodoxin + 2 Oxygen <=> 2 L-Citrulline + 2 Nitric oxide + Oxidized flavodoxin + 2 H2O (R11713, EC 1.14.14.47). Catalysed by nitric-oxide synthase, bacterial: HEP84_09800.
- 4-Guanidinobutanamide <=> 4-Guanidinobutanoate. 4-Guanidinobutanamide + H2O <=> 4-Guanidinobutanoate + Ammonia (R03180, EC 3.5.1.4). Catalysed by amidase: HEP84_01185, HEP84_07560, HEP84_38830, HEP84_44640.
- D-Arginine <=> 5-Guanidino-2-oxopentanoate. D-Arginine + H2O + Oxygen <=> 5-Guanidino-2-oxopentanoate + Ammonia + Hydrogen peroxide (R02923, EC 1.4.3.3). Catalysed by D-amino-acid oxidase: HEP84_43595.
- L-Arginine <=> N(omega)-Hydroxyarginine. 2 L-Arginine + 2 Reduced flavodoxin + 2 Oxygen <=> 2 N(omega)-Hydroxyarginine + 2 Oxidized flavodoxin + 2 H2O (R11712, EC 1.14.14.47). Catalysed by nitric-oxide synthase, bacterial: HEP84_09800.
- L-Citrulline <=> L-Arginine. 2 L-Arginine + 3 Reduced flavodoxin + 4 Oxygen <=> 2 L-Citrulline + 2 Nitric oxide + 3 Oxidized flavodoxin + 4 H2O (R11711, EC 1.14.14.47). Catalysed by nitric-oxide synthase, bacterial: HEP84_09800.
- Indole <=> L-Tryptophan. L-Tryptophan + H2O <=> Indole + Pyruvate + Ammonia (R00673, EC 4.1.99.1). Catalysed by tryptophanase: HEP84_43995.
- Indole <=> L-Tryptophan. L-Serine + Indole <=> L-Tryptophan + H2O (R00674, EC 4.2.1.20). Catalysed by tryptophan synthase alpha chain: trpA; tryptophan synthase beta chain: trpB.
- Pyridoxal phosphate <=> Pyridoxamine phosphate. Pyridoxamine phosphate + H2O + Oxygen <=> Pyridoxal phosphate + Ammonia + Hydrogen peroxide (R00277, EC 1.4.3.5). Catalysed by pyridoxamine 5'-phosphate oxidase: HEP84_23640, pdxH.
- D-Gluconic acid <=> D-Glucono-1,5-lactone. D-Glucono-1,5-lactone + H2O <=> D-Gluconic acid (R01519, EC 3.1.1.17). Catalysed by gluconolactonase: HEP84_23400.
- D-Glucono-1,5-lactone <=> beta-D-Glucose. beta-D-Glucose + NAD+ <=> D-Glucono-1,5-lactone + NADH + H+ (R01520, EC 1.1.1.47). Catalysed by glucose 1-dehydrogenase: HEP84_09290.
- D-Glucono-1,5-lactone <=> beta-D-Glucose. beta-D-Glucose + NADP+ <=> D-Glucono-1,5-lactone + NADPH + H+ (R01521, EC 1.1.1.47). Catalysed by glucose 1-dehydrogenase: HEP84_09290.
- D-Gluconic acid <=> 6-Phospho-D-gluconate. ATP + D-Gluconic acid <=> ADP + 6-Phospho-D-gluconate (R01737, EC 2.7.1.12). Catalysed by gluconokinase: HEP84_09305, HEP84_13765.
- 3-Hydroxy-9,10-secoandrosta-1,3,5(10)-triene-9,17-dione <=> 3,4-Dihydroxy-9,10-secoandrosta-1,3,5(10)-triene-9,17-dione. 3-Hydroxy-9,10-secoandrosta-1,3,5(10)-triene-9,17-dione + Reduced FMN + Oxygen <=> 3,4-Dihydroxy-9,10-secoandrosta-1,3,5(10)-triene-9,17-dione + FMN + H2O (R09819, EC 1.14.14.12). Catalysed by 3-hydroxy-9,10-secoandrosta-1,3,5(10)-triene-9,17-dione monooxygenase reductase component: HEP84_23700, HEP84_26825, HEP84_37180.
- 3-[(3aS,4S,7aS)-7a-Methyl-1,5-dioxo-octahydro-1H-inden-4-yl]propanoate <=> 3-[(3aS,4S,7aS)-7a-Methyl-1,5-dioxo-octahydro-1H-inden-4-yl]propanoyl-CoA. ATP + 3-[(3aS,4S,7aS)-7a-Methyl-1,5-dioxo-octahydro-1H-inden-4-yl]propanoate + CoA <=> AMP + Diphosphate + 3-[(3aS,4S,7aS)-7a-Methyl-1,5-dioxo-octahydro-1H-inden-4-yl]propanoyl-CoA (R10769, EC 6.2.1.41). Catalysed by HIP---CoA ligase: HEP84_03905, HEP84_04070, HEP84_23565.
- Thymine <=> Thymidine. Thymidine + Orthophosphate <=> Thymine + 2-Deoxy-D-ribose 1-phosphate (R01570, EC 2.4.2.4). Catalysed by thymidine phosphorylase: HEP84_31770.
- Thymidine <=> dTMP. ATP + Thymidine <=> ADP + dTMP (R01567, EC 2.7.1.21). Catalysed by thymidine kinase: HEP84_37450.
- dTTP <=> dTMP. dTTP + H2O <=> dTMP + Diphosphate (R11323, EC 3.6.1.-). Catalysed by nucleoside triphosphate pyrophosphatase: HEP84_31930.
- Thymidine <=> dTMP. dTMP + H2O <=> Thymidine + Orthophosphate (R01569, EC 3.1.3.5). Catalysed by 5'-nucleotidase: HEP84_24875; 5'-nucleotidase: HEP84_20985.
- 7,8-Diaminononanoate <=> 8-Amino-7-(carboxyamino)nonanoate. 7,8-Diaminononanoate + CO2 <=> 8-Amino-7-(carboxyamino)nonanoate (R12933, EC 6.3.3.3). Catalysed by dethiobiotin synthetase: bioD.
- 3-Hydroxypimeloyl-CoA <=> 3-Oxopimeloyl-CoA. 3-Hydroxypimeloyl-CoA + NAD+ <=> 3-Oxopimeloyl-CoA + NADH + H+ (R05305, EC 1.1.1.35). Catalysed by 3-hydroxyacyl-CoA dehydrogenase / enoyl-CoA hydratase / 3-hydroxybutyryl-CoA epimerase: HEP84_43560.
- 3-Oxopimeloyl-CoA <=> Glutaryl-CoA. 3-Oxopimeloyl-CoA + CoA <=> Glutaryl-CoA + Acetyl-CoA (R05586, EC 2.3.1.16). Catalysed by acetyl-CoA acyltransferase: HEP84_03920, HEP84_11525, HEP84_15995, HEP84_17655, HEP84_17815, HEP84_38045.
- Biotin <=> Biotinyl-5'-AMP. ATP + Biotin <=> Diphosphate + Biotinyl-5'-AMP (R01074, EC 6.3.4.15). Catalysed by BirA family transcriptional regulator, biotin operon repressor / biotin---[acetyl-CoA-carboxylase] ligase: HEP84_31950.
- Biotinyl-5'-AMP <=> Holo-[carboxylase]. Biotinyl-5'-AMP + Apo-[carboxylase] <=> AMP + Holo-[carboxylase] (R05145, EC 6.3.4.15). Catalysed by BirA family transcriptional regulator, biotin operon repressor / biotin---[acetyl-CoA-carboxylase] ligase: HEP84_31950.
- (S)-Allantoin <=> (R)(-)-Allantoin (R03925, EC 5.1.99.3). Catalysed by allantoin racemase: HEP84_15725.
- Urea <=> Urea-1-carboxylate. ATP + Urea + HCO3- <=> ADP + Orthophosphate + Urea-1-carboxylate (R00774, EC 6.3.4.6). Catalysed by urea/guanidine carboxylase: HEP84_13390.
- Urea-1-carboxylate <=> CO2. Urea-1-carboxylate + H2O <=> 2 CO2 + 2 Ammonia (R00005, EC 3.5.1.54). Catalysed by allophanate hydrolase: atzF (HEP84_13395).
- Urea <=> HCO3-. Urea + 2 H2O <=> HCO3- + 2 Ammonia (R13420, EC 3.5.1.5). Catalysed by urease subunit alpha: HEP84_10720, HEP84_35195, ureC (HEP84_47040); urease subunit beta: HEP84_10725; urease subunit gamma: HEP84_10730; urease subunit gamma/beta: HEP84_47035.
- HCO3- <=> CO2. HCO3- + H+ <=> CO2 + H2O (R10092, EC 4.2.1.1). Catalysed by carbonic anhydrase: HEP84_16425, HEP84_22285, HEP84_28625, HEP84_38175, HEP84_48975.
- ADP-glucose <=> alpha-Maltose 1-phosphate. ADP-glucose + D-Glucose 1-phosphate <=> ADP + alpha-Maltose 1-phosphate (R11530, EC 2.4.1.342). Catalysed by alpha-maltose-1-phosphate synthase: glgA (HEP84_44585).
- alpha-Maltose 1-phosphate <=> Amylose. alpha-Maltose 1-phosphate + Amylose(n) <=> Orthophosphate + Amylose(n+2) (R09994, EC 2.4.99.16). Catalysed by starch synthase (maltosyl-transferring): HEP84_04360.
- Starch <=> Dextrin. Starch <=> Dextrin + Maltose (R02112, EC 3.2.1.1). Catalysed by alpha-amylase: HEP84_17085, HEP84_17090; maltose alpha-D-glucosyltransferase / alpha-amylase: treS (HEP84_04365), treS (HEP84_34680).
- Maltodextrin <=> Maltose. Maltodextrin + H2O <=> Maltose (R11262, EC 3.2.1.1). Catalysed by alpha-amylase: HEP84_17085, HEP84_17090; maltose alpha-D-glucosyltransferase / alpha-amylase: treS.
- Maltose <=> D-Glucose. Maltose + H2O <=> 2 D-Glucose (R00028, EC 3.2.1.20). Catalysed by alpha-glucosidase: HEP84_15395, HEP84_43155.
- Maltose <=> alpha,alpha-Trehalose (R01557, EC 5.4.99.16). Catalysed by maltose alpha-D-glucosyltransferase / alpha-amylase: treS.
- Maltose <=> alpha-Maltose 1-phosphate. ATP + Maltose <=> ADP + alpha-Maltose 1-phosphate (R09945, EC 2.7.1.175). Catalysed by maltokinase: HEP84_34675.
- S-Adenosyl-L-homocysteine <=> S-Inosyl-L-homocysteine. S-Adenosyl-L-homocysteine + H2O <=> S-Inosyl-L-homocysteine + Ammonia (R00193, EC 3.5.4.28). Catalysed by 5-methylthioadenosine/S-adenosylhomocysteine deaminase: HEP84_13640, HEP84_15695.
- 6-Pyruvoyltetrahydropterin <=> 6-Lactoyl-5,6,7,8-tetrahydropterin. 6-Lactoyl-5,6,7,8-tetrahydropterin + NADP+ <=> 6-Pyruvoyltetrahydropterin + NADPH + H+ (R04285, EC 1.1.1.184). Catalysed by carbonyl reductase 1: HEP84_49315.
- 7,8-Dihydrobiopterin <=> Sepiapterin. 7,8-Dihydrobiopterin + NADP+ <=> Sepiapterin + NADPH + H+ (R02975, EC 1.1.1.184). Catalysed by carbonyl reductase 1: HEP84_49315.
- 4a-Hydroxytetrahydrobiopterin <=> Dihydrobiopterin. 4a-Hydroxytetrahydrobiopterin <=> Dihydrobiopterin + H2O (R04734, EC 4.2.1.96). Catalysed by 4a-hydroxytetrahydrobiopterin dehydratase: HEP84_41150.
- Naringenin 7-O-beta-D-glucoside <=> Naringin. Naringin + H2O <=> Naringenin 7-O-beta-D-glucoside + beta-L-Rhamnose (R13064, EC 3.2.1.40). Catalysed by alpha-L-rhamnosidase: HEP84_02505, HEP84_48010.
- Naringenin <=> Naringenin 7-O-beta-D-glucoside. Naringenin 7-O-beta-D-glucoside + H2O <=> Naringenin + beta-D-Glucose (R13081, EC 3.2.1.21). Catalysed by beta-glucosidase: HEP84_18190, HEP84_21590, HEP84_35225, HEP84_36355, HEP84_56040; beta-glucosidase: HEP84_19070, HEP84_20720, HEP84_45990.
- Tyramine <=> 4-Hydroxyphenylacetaldehyde. Tyramine + H2O + Oxygen <=> 4-Hydroxyphenylacetaldehyde + Ammonia + Hydrogen peroxide (R02382, EC 1.4.3.21). Catalysed by primary-amine oxidase: HEP84_38505.
- 1,3-Diaminopropane <=> 3-Aminopropanal. 1,3-Diaminopropane + Oxygen + H2O <=> 3-Aminopropanal + Ammonia + Hydrogen peroxide (R03139, EC 1.4.3.21). Catalysed by primary-amine oxidase: HEP84_38505.
- Ectoine <=> 5-Hydroxyectoine. Ectoine + 2-Oxoglutarate + Oxygen <=> 5-Hydroxyectoine + Succinate + CO2 (R08050, EC 1.14.11.55). Catalysed by ectoine hydroxylase: thpD (HEP84_05760), thpD (HEP84_14945).
- (S)-4-Hydroxymandelonitrile <=> Dhurrin. Dhurrin + H2O <=> (S)-4-Hydroxymandelonitrile + beta-D-Glucose (R10035, EC 3.2.1.21). Catalysed by beta-glucosidase: HEP84_18190, HEP84_21590, HEP84_35225, HEP84_36355, HEP84_56040; beta-glucosidase: HEP84_19070, HEP84_20720, HEP84_45990.
- N-Acylsphingosine <=> Glucosylceramide. Glucosylceramide + H2O <=> D-Glucose + N-Acylsphingosine (R01498, EC 3.2.1.45). Catalysed by glucosylceramidase: HEP84_35220.
- Galactosylceramide <=> GM4. Galactosylceramide + N-Acetylneuraminate <=> GM4 + H2O (R04018, EC 3.2.1.18). Catalysed by sialidase-1: HEP84_17290, HEP84_41365.
- Reduced FMN <=> FMN. Reduced FMN + NADP+ <=> FMN + NADPH + H+ (R05706, EC 1.5.1.38). Catalysed by FMN reductase: ssuE, HEP84_29450, HEP84_43085, HEP84_49710.
- Reduced FMN <=> Prenylated FMNH2. Dimethylallyl phosphate + Reduced FMN <=> Prenylated FMNH2 + Orthophosphate (R11225, EC 2.5.1.129). Catalysed by flavin prenyltransferase: HEP84_03780, HEP84_29770.
- L-Ribulose 5-phosphate <=> L-Ribulose. ATP + L-Ribulose <=> ADP + L-Ribulose 5-phosphate (R02439, EC 2.7.1.16). Catalysed by L-ribulokinase: araB.
- Formaldehyde <=> Formate. Formaldehyde + NAD+ + H2O <=> Formate + NADH + H+ (R00604, EC 1.2.1.46). Catalysed by glutathione-independent formaldehyde dehydrogenase: HEP84_02590.
- S-(Hydroxymethyl)glutathione <=> S-Formylglutathione. S-(Hydroxymethyl)glutathione + NAD+ <=> S-Formylglutathione + NADH + H+ (R06983, EC 1.1.1.284). Catalysed by S-(hydroxymethyl)glutathione dehydrogenase / alcohol dehydrogenase: HEP84_13925, HEP84_17605.
- D-Galacturonate <=> D-Galactaro-1,5-lactone. D-Galacturonate + NAD+ <=> D-Galactaro-1,5-lactone + NADH + H+ (R10841, EC 1.1.1.203). Catalysed by uronate dehydrogenase: HEP84_15135.
- Dopamine <=> 3,4-Dihydroxyphenylacetaldehyde. Dopamine + H2O + Oxygen <=> 3,4-Dihydroxyphenylacetaldehyde + Ammonia + Hydrogen peroxide (R04300, EC 1.4.3.21). Catalysed by primary-amine oxidase: HEP84_38505.
- 5-Oxoproline <=> L-Glutamate. ATP + 5-Oxoproline + 2 H2O <=> ADP + Orthophosphate + L-Glutamate (R00251, EC 3.5.2.9). Catalysed by 5-oxoprolinase (ATP-hydrolysing): HEP84_11890; 5-oxoprolinase (ATP-hydrolysing) subunit A: HEP84_11960, HEP84_47415.
- Propanoate <=> Propanoyl-CoA. ATP + Propanoate + CoA <=> ADP + Orthophosphate + Propanoyl-CoA (R00920, EC 6.2.1.13). Catalysed by acetate---CoA ligase (ADP-forming): HEP84_07725, HEP84_23690.
- Propanoate <=> Propanoyl-CoA. ATP + Propanoate + CoA <=> AMP + Diphosphate + Propanoyl-CoA (R00925, EC 6.2.1.1). Catalysed by acetyl-CoA synthetase: acs, HEP84_39665, HEP84_42990.
- Propanoate <=> Propanoyl phosphate. ATP + Propanoate <=> ADP + Propanoyl phosphate (R01353, EC 2.7.2.1). Catalysed by acetate kinase: HEP84_34560.
- D-Tagatose 6-phosphate <=> D-Tagatose 1,6-bisphosphate. D-Tagatose 6-phosphate + ATP <=> D-Tagatose 1,6-bisphosphate + ADP (R03236, EC 2.7.1.11). Catalysed by ATP-dependent phosphofructokinase / diphosphate-dependent phosphofructokinase: HEP84_10600, HEP84_16570, HEP84_34570.
- D-Tagatose 1,6-bisphosphate <=> D-Glyceraldehyde 3-phosphate. D-Tagatose 1,6-bisphosphate <=> Glycerone phosphate + D-Glyceraldehyde 3-phosphate (R01069, EC 4.1.2.40). Catalysed by tagatose 1,6-diphosphate aldolase GatY/KbaY: HEP84_01680.
- myo-Inositol 4-phosphate <=> myo-Inositol. myo-Inositol 4-phosphate + H2O <=> myo-Inositol + Orthophosphate (R01186, EC 3.1.3.25). Catalysed by myo-inositol-1(or 4)-monophosphatase: HEP84_06690, HEP84_37490.
- Glycerone <=> Glycerone phosphate. Phosphoenolpyruvate + Glycerone <=> Pyruvate + Glycerone phosphate (R01012, EC 2.7.1.121). Catalysed by phosphoenolpyruvate---glycerone phosphotransferase subunit DhaK: dhaK (HEP84_01665), dhaK (HEP84_08610); phosphoenolpyruvate---glycerone phosphotransferase subunit DhaL: dhaL (HEP84_01670), dhaL (HEP84_08615); phosphoenolpyruvate---glycerone phosphotransferase subunit DhaM: HEP84_08620.
- Agmatine <=> N-Carbamoylputrescine. Agmatine + H2O <=> N-Carbamoylputrescine + Ammonia (R01416, EC 3.5.3.12). Catalysed by agmatine deiminase: HEP84_35200.
- 4-Aminobutyraldehyde <=> 4-Aminobutanoate. 4-Aminobutyraldehyde + NADP+ + H2O <=> 4-Aminobutanoate + NADPH + H+ (R01986, EC 1.2.1.3). Catalysed by aldehyde dehydrogenase (NAD+): HEP84_04145, HEP84_07010, HEP84_13930, HEP84_17720, HEP84_28855, HEP84_31870.
- 4-Aminobutyraldehyde <=> 4-Aminobutanoate. 4-Aminobutyraldehyde + NAD+ + H2O <=> 4-Aminobutanoate + NADH + H+ (R02549, EC 1.2.1.3). Catalysed by aldehyde dehydrogenase (NAD+): HEP84_04145, HEP84_07010, HEP84_13930, HEP84_17720, HEP84_28855, HEP84_31870.
- N-Methylputrescine <=> 1-Methylpyrrolinium. N-Methylputrescine + Oxygen + H+ <=> 1-Methylpyrrolinium + Hydrogen peroxide + Ammonia (R04027, EC 1.4.3.21). Catalysed by primary-amine oxidase: HEP84_38505.
- Putrescine <=> N-Acetylputrescine. Acetyl-CoA + Putrescine <=> CoA + N-Acetylputrescine (R01154, EC 2.3.1.57). Catalysed by diamine N-acetyltransferase: HEP84_28430.
- Putrescine <=> 4-Aminobutyraldehyde. Putrescine + 2-Oxoglutarate <=> 4-Aminobutyraldehyde + L-Glutamate (R01155, EC 2.6.1.82). Catalysed by putrescine aminotransferase: HEP84_44075.
- 3,4-Dihydroxymandelaldehyde <=> 3,4-Dihydroxyphenylethyleneglycol. 3,4-Dihydroxyphenylethyleneglycol + NAD+ <=> 3,4-Dihydroxymandelaldehyde + NADH + H+ (R04880, EC 1.1.1.1). Catalysed by S-(hydroxymethyl)glutathione dehydrogenase / alcohol dehydrogenase: HEP84_13925, HEP84_17605; acetaldehyde dehydrogenase / alcohol dehydrogenase: adhE; alcohol dehydrogenase, propanol-preferring: HEP84_01990, HEP84_06750, HEP84_20300, HEP84_39830, HEP84_48660.
- Creatinine <=> Creatine. Creatinine + H2O <=> Creatine (R01884, EC 3.5.2.10). Catalysed by creatinine amidohydrolase: HEP84_07570.
- Creatinine <=> N-Methylhydantoin. Creatinine + H2O <=> N-Methylhydantoin + Ammonia (R02922, EC 3.5.4.21). Catalysed by cytosine/creatinine deaminase: HEP84_07595, HEP84_30245; cytosine/creatinine deaminase: HEP84_29715.
- L-Glutamate 5-semialdehyde <=> L-Glutamate. L-Glutamate 5-semialdehyde + NAD+ + H2O <=> L-Glutamate + NADH + H+ (R00245, EC 1.2.1.88). Catalysed by 1-pyrroline-5-carboxylate dehydrogenase: pruA.
- Parapyruvate <=> Pyruvate. Parapyruvate <=> 2 Pyruvate (R00008, EC 4.1.3.17). Catalysed by 4-hydroxy-4-methyl-2-oxoglutarate aldolase: HEP84_03300, HEP84_47445.
- D-Galactose <=> D-Tagatose (R13545, EC 5.3.1.4). Catalysed by L-arabinose isomerase: araA.
- Arabinan <=> L-Arabinose. Arabinan + H2O <=> Arabinan + L-Arabinose (R01762, EC 3.2.1.55). Catalysed by alpha-L-arabinofuranosidase: HEP84_18405.
- Lactose <=> alpha-D-Glucose + D-Galactose. Lactose + H2O <=> alpha-D-Glucose + D-Galactose (R01678, EC 3.2.1.23). Catalysed by beta-galactosidase: HEP84_01785, HEP84_02725, HEP84_39040, HEP84_42625, HEP84_46380.
- Raffinose <=> Sucrose. Raffinose + H2O <=> D-Galactose + Sucrose (R01103, EC 3.2.1.22). Catalysed by alpha-galactosidase: HEP84_01470, HEP84_01490, HEP84_09455, HEP84_18700, HEP84_39470, HEP84_43770.
- Raffinose <=> Melibiose. Raffinose + H2O <=> Melibiose + D-Fructose (R02410, EC 3.2.1.26). Catalysed by beta-fructofuranosidase: HEP84_50330, HEP84_50510, HEP84_50535.
- Melibiose <=> D-Glucose. Melibiose + H2O <=> D-Galactose + D-Glucose (R01101, EC 3.2.1.22). Catalysed by alpha-galactosidase: HEP84_01470, HEP84_01490, HEP84_09455, HEP84_18700, HEP84_39470, HEP84_43770.
- Stachyose <=> D-Gal alpha 1->6D-Gal alpha 1->6D-Glucose. Stachyose + H2O <=> D-Gal alpha 1->6D-Gal alpha 1->6D-Glucose + D-Fructose (R03635, EC 3.2.1.26). Catalysed by beta-fructofuranosidase: HEP84_50330, HEP84_50510, HEP84_50535.
- D-Gal alpha 1->6D-Gal alpha 1->6D-Glucose <=> D-Galactose. D-Gal alpha 1->6D-Gal alpha 1->6D-Glucose + H2O <=> D-Galactose + Melibiose (R05549, EC 3.2.1.22). Catalysed by alpha-galactosidase: HEP84_01470, HEP84_01490, HEP84_09455, HEP84_18700, HEP84_39470, HEP84_43770.
- Raffinose <=> Stachyose. Stachyose + H2O <=> Raffinose + D-Galactose (R03634, EC 3.2.1.22). Catalysed by alpha-galactosidase: HEP84_01470, HEP84_01490, HEP84_09455, HEP84_18700, HEP84_39470, HEP84_43770.
- sn-Glycerol 3-phosphate <=> Glycerone phosphate. sn-Glycerol 3-phosphate + NAD+ <=> Glycerone phosphate + NADH + H+ (R00842, EC 1.1.1.94). Catalysed by glycerol-3-phosphate dehydrogenase (NAD(P)+): HEP84_35450.
- sn-Glycerol 3-phosphate <=> Glycerone phosphate. sn-Glycerol 3-phosphate + NADP+ <=> Glycerone phosphate + NADPH + H+ (R00844, EC 1.1.1.94). Catalysed by glycerol-3-phosphate dehydrogenase (NAD(P)+): HEP84_35450.
- sn-Glycerol 3-phosphate <=> Glycerol. ATP + Glycerol <=> ADP + sn-Glycerol 3-phosphate (R00847, EC 2.7.1.30). Catalysed by glycerol kinase: glpK (HEP84_02765), glpK (HEP84_11880), glpK (HEP84_13565), glpK (HEP84_46870).
- sn-Glycerol 3-phosphate <=> Glycerone phosphate. sn-Glycerol 3-phosphate + FAD <=> Glycerone phosphate + FADH2 (R00848, EC 1.1.5.3). Catalysed by glycerol-3-phosphate dehydrogenase: HEP84_13570, HEP84_30975.
- 1,2-Diacyl-sn-glycerol <=> Phosphatidate. ATP + 1,2-Diacyl-sn-glycerol <=> ADP + Phosphatidate (R02240, EC 2.7.1.107). Catalysed by diacylglycerol kinase (ATP): HEP84_13410.
- N-Acetyl-D-glucosamine 6-phosphate <=> D-Glucosamine 6-phosphate. N-Acetyl-D-glucosamine 6-phosphate + H2O <=> D-Glucosamine 6-phosphate + Acetate (R02059, EC 3.5.1.25). Catalysed by N-acetylglucosamine-6-phosphate deacetylase: nagA (HEP84_24275).
- N-Acetyl-D-glucosamine 6-phosphate <=> N-Acetylmuramic acid 6-phosphate. (R)-Lactate + N-Acetyl-D-glucosamine 6-phosphate <=> N-Acetylmuramic acid 6-phosphate + H2O (R08555, EC 4.2.1.126). Catalysed by N-acetylmuramic acid 6-phosphate etherase: murQ (HEP84_24160).
- cis-4-Hydroxy-D-proline <=> 1-Pyrroline-4-hydroxy-2-carboxylate. cis-4-Hydroxy-D-proline + Oxygen <=> 1-Pyrroline-4-hydroxy-2-carboxylate + Hydrogen peroxide (R04221, EC 1.4.3.3). Catalysed by D-amino-acid oxidase: HEP84_43595.
- 3-(Methylthio)propanoate <=> 1,2-Dihydroxy-5-(methylthio)pent-1-en-3-one. 1,2-Dihydroxy-5-(methylthio)pent-1-en-3-one + Oxygen <=> 3-(Methylthio)propanoate + Formate + CO (R07363, EC 1.13.11.53). Catalysed by 1,2-dihydroxy-3-keto-5-methylthiopentene dioxygenase: HEP84_13595.
- 1-Aminocyclopropane-1-carboxylate <=> 2-Oxobutanoate. 1-Aminocyclopropane-1-carboxylate + H2O <=> 2-Oxobutanoate + Ammonia (R00997, EC 3.5.99.7). Catalysed by 1-aminocyclopropane-1-carboxylate deaminase: HEP84_15180.
- Lactosylceramide <=> Globotriaosylceramide. H2O + Globotriaosylceramide <=> D-Galactose + Lactosylceramide (R05961, EC 3.2.1.22). Catalysed by alpha-galactosidase: HEP84_01470, HEP84_01490, HEP84_09455, HEP84_18700, HEP84_39470, HEP84_43770.
- Globotriaosylceramide <=> Globoside. H2O + Globoside <=> N-Acetyl-D-galactosamine + Globotriaosylceramide (R05963, EC 3.2.1.52). Catalysed by hexosaminidase: HEP84_02145, HEP84_20635, HEP84_21460, HEP84_31550, HEP84_44650.
- GM3 <=> GM2. GM2 + H2O <=> GM3 + N-Acetyl-D-galactosamine (R06004, EC 3.2.1.52). Catalysed by hexosaminidase: HEP84_02145, HEP84_20635, HEP84_21460, HEP84_31550, HEP84_44650.
- Pectate <=> 4-(4-Deoxy-alpha-D-gluc-4-enuronosyl)-D-galacturonate. Pectate <=> 4-(4-Deoxy-alpha-D-gluc-4-enuronosyl)-D-galacturonate + Pectate (R02361, EC 4.2.2.2). Catalysed by pectate lyase: HEP84_15060, HEP84_27150, HEP84_46810; pectate lyase: HEP84_15005, HEP84_46815.
- Ethanolamine <=> Acetaldehyde. Ethanolamine <=> Acetaldehyde + Ammonia (R00749, EC 4.3.1.7). Catalysed by ethanolamine ammonia-lyase large subunit: HEP84_28175; ethanolamine ammonia-lyase small subunit: eutC (HEP84_28180).
- CDP-diacylglycerol <=> Phosphatidylglycerophosphate. CDP-diacylglycerol + sn-Glycerol 3-phosphate <=> CMP + Phosphatidylglycerophosphate (R01801, EC 2.7.8.5). Catalysed by CDP-diacylglycerol---glycerol-3-phosphate 3-phosphatidyltransferase: pgsA (HEP84_36800).
- CDP-diacylglycerol + Phosphatidylglycerol <=> Cardiolipin. Phosphatidylglycerol + CDP-diacylglycerol <=> Cardiolipin + CMP (R02030, EC 2.7.8.41). Catalysed by cardiolipin synthase (CMP-forming): HEP84_11795.
- D-Glucose 6-phosphate <=> D-Glucose. ATP + D-Glucose <=> ADP + D-Glucose 6-phosphate (R00299, EC 2.7.1.2). Catalysed by glucokinase: HEP84_09460, HEP84_16605, HEP84_24270, HEP84_40190.
- D-Glucose 6-phosphate <=> D-Fructose 6-phosphate (R00771, EC 5.3.1.9). Catalysed by glucose-6-phosphate isomerase: pgi.
- D-Glucose 6-phosphate <=> 1D-myo-Inositol 3-phosphate (R07324, EC 5.5.1.4). Catalysed by myo-inositol-1-phosphate synthase: HEP84_26430, HEP84_41495.
- D-Ornithine <=> 5-Amino-2-oxopentanoic acid. D-Ornithine + H2O + Oxygen <=> 5-Amino-2-oxopentanoic acid + Ammonia + Hydrogen peroxide (R02457, EC 1.4.3.3). Catalysed by D-amino-acid oxidase: HEP84_43595.
- D-Ornithine <=> D-Arginine. D-Arginine + H2O <=> D-Ornithine + Urea (R02458, EC 3.5.3.10). Catalysed by guanidinobutyrase / D-arginase: speB (HEP84_20510).
- Lactosylceramide <=> Glucosylceramide. Lactosylceramide + H2O <=> Glucosylceramide + D-Galactose (R03355, EC 3.2.1.23). Catalysed by beta-galactosidase: HEP84_01785, HEP84_02725, HEP84_39040, HEP84_42625, HEP84_46380.
- Lactosylceramide sulfate <=> Gangliotriaosylceramide-II3 sulfate. Gangliotriaosylceramide-II3 sulfate + H2O <=> Lactosylceramide sulfate + N-Acetyl-D-galactosamine (R12963, EC 3.2.1.52). Catalysed by hexosaminidase: HEP84_02145, HEP84_20635, HEP84_21460, HEP84_31550, HEP84_44650.
- Glutathione <=> Cys-Gly. Glutathione + H2O <=> Cys-Gly + L-Glutamate (R00494, EC 3.4.19.13). Catalysed by gamma-glutamyltranspeptidase / glutathione hydrolase: ggt (HEP84_40365), HEP84_40555.
- Cys-Gly <=> Glycine + L-Cysteine. Cys-Gly + H2O <=> L-Cysteine + Glycine (R00899, EC 3.4.11.1, 3.4.11.2). Catalysed by leucyl aminopeptidase: HEP84_16855; aminopeptidase N: pepN (HEP84_15925), pepN (HEP84_19765), pepN (HEP84_19835).
- Glutathione <=> (5-L-Glutamyl)-L-amino acid. Glutathione + L-Amino acid <=> Cys-Gly + (5-L-Glutamyl)-L-amino acid (R01262, EC 2.3.2.2). Catalysed by gamma-glutamyltranspeptidase / glutathione hydrolase: ggt, HEP84_40555.
- R-S-Glutathione <=> R-S-Cysteinylglycine. R-S-Glutathione + H2O <=> R-S-Cysteinylglycine + L-Glutamate (R03916, EC 2.3.2.2). Catalysed by gamma-glutamyltranspeptidase / glutathione hydrolase: ggt, HEP84_40555.
- R-S-Cysteinylglycine <=> S-Substituted L-cysteine. R-S-Cysteinylglycine + H2O <=> S-Substituted L-cysteine + Glycine (R04951, EC 3.4.11.1, 3.4.11.2). Catalysed by leucyl aminopeptidase: HEP84_16855; aminopeptidase N: pepN.
- Glutathione disulfide <=> Glutathione. Hydrogen peroxide + 2 Glutathione <=> Glutathione disulfide + 2 H2O (R00274, EC 1.11.1.9). Catalysed by glutathione peroxidase: HEP84_23405.
- L-Fucose <=> L-Fucono-1,5-lactone. L-Fucose + NAD+ <=> L-Fucono-1,5-lactone + NADH + H+ (R08926, EC 1.1.1.122). Catalysed by D-threo-aldose 1-dehydrogenase: HEP84_00510, HEP84_44725, HEP84_47550, HEP84_51270.
- L-Fucono-1,5-lactone <=> L-Fuconate. L-Fucono-1,5-lactone + H2O <=> L-Fuconate (R10689, EC 3.1.1.120). Catalysed by L-fucono-1,5-lactonase: HEP84_44735.
- Nitroalkane <=> Nitrite. Ethylnitronate + Oxygen + Reduced FMN <=> Acetaldehyde + Nitrite + FMN + H2O (R00025, EC 1.13.12.16). Catalysed by nitronate monooxygenase: HEP84_19230.
- Peptide <=> L-Proline. Peptide + H2O <=> L-Proline + Peptide (R00135, EC 3.4.11.5). Catalysed by proline iminopeptidase: pip (HEP84_15745).
- 4-Carboxy-4-hydroxy-2-oxoadipate <=> Oxaloacetate. 4-Carboxy-4-hydroxy-2-oxoadipate <=> Oxaloacetate + Pyruvate (R00350, EC 4.1.3.17). Catalysed by 4-hydroxy-4-methyl-2-oxoglutarate aldolase: HEP84_03300, HEP84_47445.
- 4-Hydroxy-2-oxoglutarate <=> Glyoxylate. 4-Hydroxy-2-oxoglutarate <=> Pyruvate + Glyoxylate (R00470, EC 4.1.3.42). Catalysed by 2-dehydro-3-deoxyphosphogluconate aldolase / (4S)-4-hydroxy-2-oxoglutarate aldolase: HEP84_01445, eda.
- L-Asparagine <=> L-Aspartate. ATP + L-Aspartate + L-Glutamine + H2O <=> AMP + Diphosphate + L-Asparagine + L-Glutamate (R00578, EC 6.3.5.4). Catalysed by asparagine synthase (glutamine-hydrolysing): asnB (HEP84_07285), asnB (HEP84_29625), asnB (HEP84_37675).
- ITP <=> IMP. ITP + H2O <=> IMP + Diphosphate (R00720, EC 3.6.1.66). Catalysed by XTP/dITP diphosphohydrolase: rdgB.
- ITP <=> IDP. ATP + IDP <=> ADP + ITP (R00722, EC 2.7.4.6). Catalysed by nucleoside-diphosphate kinase: ndk.
- Ethanol <=> Acetaldehyde. Ethanol + NADP+ <=> Acetaldehyde + NADPH + H+ (R00746, EC 1.1.1.2). Catalysed by alcohol dehydrogenase (NADP+): HEP84_03115, HEP84_05075, HEP84_32035.
- Ethanol <=> Acetaldehyde. Ethanol + NAD+ <=> Acetaldehyde + NADH + H+ (R00754, EC 1.1.1.1). Catalysed by S-(hydroxymethyl)glutathione dehydrogenase / alcohol dehydrogenase: HEP84_13925, HEP84_17605; acetaldehyde dehydrogenase / alcohol dehydrogenase: adhE; alcohol dehydrogenase, propanol-preferring: HEP84_01990, HEP84_06750, HEP84_20300, HEP84_39830, HEP84_48660.
- Dolichyl phosphate D-mannose <=> GDP-mannose + Dolichyl phosphate. GDP-mannose + Dolichyl phosphate <=> GDP + Dolichyl phosphate D-mannose (R01009, EC 2.4.1.83). Catalysed by dolichol-phosphate mannosyltransferase: HEP84_12040, HEP84_30685, HEP84_32290.
- D-Ribose <=> D-Ribose 5-phosphate. ATP + D-Ribose <=> ADP + D-Ribose 5-phosphate (R01051, EC 2.7.1.15). Catalysed by ribokinase: HEP84_16100, HEP84_20360.
- Butanal <=> Butanoyl-CoA. Butanal + CoA + NAD+ <=> Butanoyl-CoA + NADH + H+ (R01172, EC 1.2.1.10). Catalysed by acetaldehyde dehydrogenase / alcohol dehydrogenase: adhE.
- 5-Methylcytosine <=> Thymine. 5-Methylcytosine + H2O <=> Thymine + Ammonia (R01411, EC 3.5.4.1). Catalysed by cytosine/creatinine deaminase: HEP84_07595, HEP84_30245; cytosine/creatinine deaminase: HEP84_29715.
- 1,4-beta-D-Xylan <=> D-Xylose. D-Xylose + 1,4-beta-D-Xylan <=> 1,4-beta-D-Xylan + H2O (R01433, EC 3.2.1.37). Catalysed by xylan 1,4-beta-xylosidase: HEP84_38720, HEP84_45665.
- D-Xylose <=> D-Xylulose (R01432, EC 5.3.1.5). Catalysed by xylose isomerase: xylA.
- D-Xylose <=> Xylitol. Xylitol + Oxygen <=> D-Xylose + Hydrogen peroxide (R07152, EC 1.1.3.41). Catalysed by alditol oxidase: HEP84_39065.
- Cob(I)alamin <=> Cobamide coenzyme. ATP + Cob(I)alamin <=> Triphosphate + Cobamide coenzyme (R01492, EC 2.5.1.17). Catalysed by cob(I)alamin adenosyltransferase: HEP84_34340; cob(I)alamin adenosyltransferase: cobO.
- Deoxycytidine <=> dCMP. dCMP + H2O <=> Deoxycytidine + Orthophosphate (R01664, EC 3.1.3.5). Catalysed by 5'-nucleotidase: HEP84_24875; 5'-nucleotidase: HEP84_20985.
- Pyridoxal <=> Pyridoxine. Pyridoxine + NADP+ <=> Pyridoxal + NADPH + H+ (R01708, EC 1.1.1.65). Catalysed by pyridoxine 4-dehydrogenase: HEP84_01715, HEP84_07000, HEP84_09985, HEP84_38565, HEP84_48150.
- Pyridoxal <=> Pyridoxamine. Pyridoxamine + H2O + Oxygen <=> Pyridoxal + Ammonia + Hydrogen peroxide (R01710, EC 1.4.3.5). Catalysed by pyridoxamine 5'-phosphate oxidase: HEP84_23640, pdxH.
- Pyridoxal <=> Pyridoxine. Pyridoxine + Oxygen <=> Pyridoxal + Hydrogen peroxide (R01711, EC 1.4.3.5). Catalysed by pyridoxamine 5'-phosphate oxidase: HEP84_23640, pdxH.
